One subsystem of Path2Models BMID000000140711, a genome-scale metabolic model of Salmonella typhimurium (strain SL1344): 22 reactions and 31 genes.
The model assigns no subsystems; reactions are grouped by the KEGG pathway of their KEGG reaction, so a group may be only a fragment of its pathway. Arrows are two-way because the pipeline did not curate directions.

reaction | equation | compartment | EC | gene rule | PMID
D-glucose-6-phosphate:NADP+ 1-oxidoreductase | H(+) + 6-O-phosphono-D-glucono-1,5-lactone + NADPH <=> NADP(+) + beta-D-glucose 6-phosphate(2-) | intracellular | 1.1.1.49 | SL1344_1820 or MetaCyc_GH9O_1280_MONOMER | -
6-phospho-D-gluconate:NADP+ 2-oxidoreductase (decarboxylating) | CO(2) + D-ribulose 5-phosphate(2-) + NADPH <=> 6-phosphonatooxy-D-gluconate + NADP(+) | intracellular | 1.1.1.-, 1.1.1.44 | SL1344_2058 or MetaCyc_GH9O_949_MONOMER | -
Isocitrate:NADP+ oxidoreductase (decarboxylating) | CO(2) + 2-oxoglutarate + NADPH <=> NADP(+) + isocitrate(3-) | intracellular | 1.1.1.42 | SL1344_1176 | -
glutathione:NADP+ oxidoreductase | H(+) + glutathione disulfide(2-) + NADPH <=> NADP(+) + 2 glutathione | intracellular | 1.6.4.2, 1.8.1.7 | SL1344_3562 or MetaCyc_GH9O_4455_MONOMER | -
glutathione:hydrogen-peroxide oxidoreductase | hydrogen peroxide + 2 glutathione <=> glutathione disulfide(2-) + 2 H2O | intracellular | 1.11.1.9 | SL1344_1275 or MetaCyc_GH9O_1993_MONOMER | -
glutathione:lipid-hydroperoxide oxidoreductase | lipid + glutathione disulfide(2-) + 2 H2O <=> alkyl hydroperoxide + 2 glutathione | intracellular | 1.11.1.12 | MetaCyc_GH9O_1993_MONOMER | -
gamma-L-glutamyl-L-cysteine:glycine ligase (ADP-forming) | H(+) + glutathione + ADP + phosphate <=> glycine + ATP + L-gamma-glutamyl-L-cysteinate(1-) | intracellular | 6.3.2.3 | SL1344_3070 or MetaCyc_GH9O_3850_MONOMER | -
L-glutamate:L-cysteine gamma-ligase (ADP-forming) | H(+) + L-gamma-glutamyl-L-cysteinate(1-) + ADP + phosphate <=> ATP + L-cysteine zwitterion + L-glutamate | intracellular | 6.3.2.2 | SL1344_2803 or MetaCyc_GH9O_3495_MONOMER | -
L-cysteinylglycine dipeptidase | H2O + L-cysteinylglycine <=> glycine + L-cysteine zwitterion | intracellular | 3.4.11.1, 3.4.11.2, 3.4.11.23, 3.4.13.-, 3.4.13.18, 3.4.13.3 | SL1344_0997 or SL1344_4407 or SL1344_2498 or SL1344_0312 or MetaCyc_GH9O_3279_MONOMER | -
R04951 | H2O + R-S-Cysteinylglycine <=> S-alkyl-L-cysteine + glycine | intracellular | 3.4.11.1, 3.4.11.2, 3.4.11.23, 3.4.13.- | SL1344_0997 or SL1344_4407 or SL1344_2498 or SL1344_0312 | -
(5-Glutamyl)-peptide:amino-acid 5-glutamyltransferase | H2O + R-S-Glutathione <=> H(+) + R-S-Cysteinylglycine + L-glutamate | intracellular | 2.3.2.2 | SL1344_3517 | -
glutathione gamma-glutamylaminopeptidase | H2O + glutathione <=> L-cysteinylglycine + L-glutamate | intracellular | 2.3.2.2, 3.4.11.4, 3.4.19.13 | SL1344_3517 | -
glutathione:L-amino-acid 5-glutamyltransferase | H(+) + an L-amino acid + glutathione <=> 5-L-glutamyl amino acid + L-cysteinylglycine | intracellular | 2.3.2.2 | SL1344_3517 or MetaCyc_GH9O_4401_MONOMER | -
(5-L-Glutamyl)-L-amino-acid 5-glutamyltransferase (cyclizing) | H(+) + an L-amino acid + 5-oxo-L-prolinate <=> 5-L-glutamyl amino acid | intracellular | 2.3.2.4 | - | -
5-oxo-L-proline amidohydrolase (ATP-hydrolysing) | 2 H2O + ATP + 5-oxo-L-prolinate <=> H(+) + ADP + L-glutamate + phosphate | intracellular | 3.5.2.9 | - | -
RX:glutathione R-transferase | hexyl group + R-S-Glutathione <=> glutathione + RX | intracellular | 2.5.1.18 | SL1344_1383 or SL1344_2318 or SL1344_4203 | -
gamma-L-glutamyl-L-cysteinyl-glycine:spermidine ligase (ADP-forming) | H(+) + glutathionylspermidinium(2+) + ADP + phosphate <=> spermidine(3+) + ATP + glutathione | intracellular | 6.3.1.8, 6.3.1.9 | SL1344_3113 or MetaCyc_GH9O_3911_MONOMER | -
gamma-L-glutamyl-L-cysteinyl-glycine:spermidine amidase | spermidine(3+) + glutathione <=> glutathionylspermidinium(2+) + H2O | intracellular | 3.5.1.-, 3.5.1.78 | SL1344_3113 or MetaCyc_GH9O_3911_MONOMER | -
S-adenosylmethioninamine:putrescine 3-aminopropyltransferase | H(+) + spermidine(3+) + 5'-S-methyl-5'-thioadenosine <=> putrescine + S-adenosylmethioninaminium | intracellular | 2.5.1.16 | SL1344_0167 or MetaCyc_GH9O_204_MONOMER | -
S-adenosylmethioninamine:spermidine 3-aminopropyltransferase | H(+) + 5'-S-methyl-5'-thioadenosine + spermine(4+) <=> spermidine(3+) + S-adenosylmethioninaminium | intracellular | 2.5.1.16, 2.5.1.22 | SL1344_0167 | -
S-adenosylmethioninamine:cadaverine 3-aminopropyltransferase | H(+) + 5'-S-methyl-5'-thioadenosine + aminopropylcadaverine <=> S-adenosylmethioninaminium + cadaverine | intracellular | 2.5.1.16 | SL1344_0167 | -
L-ornithine carboxy-lyase (putrescine-forming) | H(+) + L-ornithinium(1+) <=> putrescine + CO(2) | intracellular | 4.1.1.17 | SL1344_0683 or SL1344_3089 or MetaCyc_GH9O_2833_MONOMER or MetaCyc_GH9O_3872_MONOMER | -

Genes: SL1344_2058, MetaCyc_GH9O_949_MONOMER, SL1344_1820, MetaCyc_GH9O_1280_MONOMER, SL1344_0167, MetaCyc_GH9O_204_MONOMER, SL1344_0683, SL1344_3089, MetaCyc_GH9O_2833_MONOMER, MetaCyc_GH9O_3872_MONOMER, SL1344_0997, SL1344_4407, SL1344_2498, SL1344_0312, SL1344_3517, SL1344_1275, MetaCyc_GH9O_1993_MONOMER, SL1344_1176, SL1344_3070, MetaCyc_GH9O_3850_MONOMER, SL1344_2803, MetaCyc_GH9O_3495_MONOMER, MetaCyc_GH9O_3279_MONOMER, MetaCyc_GH9O_4401_MONOMER, SL1344_1383, SL1344_2318, SL1344_4203, SL1344_3113, MetaCyc_GH9O_3911_MONOMER, SL1344_3562, MetaCyc_GH9O_4455_MONOMER

Subsystem: Glutathione metabolism